One subsystem of blankName (kaist-sbml/BtaSBML2964), a genome-scale metabolic model of Homo sapiens: 49 reactions and 19 genes (part 1 of 2).

1. 1-acylglycerol acylhydrolase, EC 3.1.1.23
   1-acylglycerol-VLDL pool + H2O -> glycerol + fatty acid-VLDL pool  (cytosol)
   Genes: MGLL or ABHD12 or ABHD6 or ABHD16A

2. MAR00011
   0.5 fatty acid-chylomicron pool + 0.5 fatty acid-VLDL pool -> fatty acid-uptake pool  (extracellular)

3. MAR00012
   fatty acid-uptake pool -> 0.0001 (10Z)-heptadecenoic acid + 0.0001 (11Z,14Z)-eicosadienoic acid + 0.0001 (11Z,14Z,17Z)-eicosatrienoic acid + 0.0001 (13Z)-eicosenoic acid + 0.0001 (13Z)-octadecenoic acid + 0.0001 (13Z,16Z)-docosadienoic acid + 0.0001 (4Z,7Z,10Z,13Z,16Z)-DPA + 0.0001 (6Z,9Z)-octadecadienoic acid + 0.0001 (6Z,9Z,12Z,15Z,18Z)-TPA + 0.0001 (6Z,9Z,12Z,15Z,18Z,21Z)-THA + 0.0001 (7Z)-octadecenoic acid + 0.0001 (7Z)-tetradecenoic acid + 0.0001 (9E)-tetradecenoic acid + 0.0001 (9Z,12Z,15Z,18Z)-TTA + 0.0001 (9Z,12Z,15Z,18Z,21Z)-TPA + 0.0001 10,13,16,19-docosatetraenoic acid + 0.0001 10,13,16-docosatriynoic acid + 0.0001 12,15,18,21-tetracosatetraenoic acid + 0.0001 13,16,19-docosatrienoic acid + 0.0001 7-palmitoleic acid + 0.0001 8,11-eicosadienoic acid + 0.0001 9-eicosenoic acid + 0.0001 9-heptadecylenic acid + 0.0001 adrenic acid + 0.0082 arachidonate + 0.0001 behenic acid + 0.0001 cerotic acid + 0.0001 cis-cetoleic acid + 0.0001 cis-erucic acid + 0.0001 cis-gondoic acid + 0.0001 cis-vaccenic acid + 0.0041 DHA + 0.002 dihomo-gamma-linolenate + 0.0001 DPA + 0.0001 eicosanoate + 0.0001 elaidate + 0.001 EPA + 0.0001 gamma-linolenate + 0.0001 henicosanoic acid + 0.0001 lauric acid + 0.0001 lignocerate + 0.1535 linoleate + 0.0092 linolenate + 0.0001 margaric acid + 0.0001 mead acid + 0.0338 myristic acid + 0.0001 nervonic acid + 0.0001 nonadecylic acid + 0.3837 oleate + 0.0001 omega-3-arachidonic acid + 0.3015 palmitate + 0.0522 palmitolate + 0.0001 pentadecylic acid + 0.0001 physeteric acid + 0.046 stearate + 0.0001 stearidonic acid + 0.0001 tricosanoic acid + 0.0001 tridecylic acid + 0.0001 ximenic acid  (extracellular)

4. MAR00013, EC 3.1.1.34
   HDL -> 20 cholesterol + 160 cholesterol-ester pool + HDL remnant  (extracellular)
   Genes: LPL

5. MAR00014, EC 3.1.1.34
   LDL -> 680 cholesterol + 1515 cholesterol-ester pool + LDL remnant  (extracellular)
   Genes: LPL

6. MAR00477
   2 bile-PC pool + PC-LD pool + PE-LD pool -> phospholipids extracellular pool  (extracellular)

7. MAR00685
   fatty acid-LD-TG1 pool (liver tissue) -> 0.0001 (10Z)-heptadecenoic acid + 0.0001 (11Z,14Z)-eicosadienoic acid + 0.0001 (11Z,14Z,17Z)-eicosatrienoic acid + 0.0001 (13Z)-eicosenoic acid + 0.0001 (13Z)-octadecenoic acid + 0.0001 (13Z,16Z)-docosadienoic acid + 0.0001 (4Z,7Z,10Z,13Z,16Z)-DPA + 0.0001 (6Z,9Z)-octadecadienoic acid + 0.0001 (6Z,9Z,12Z,15Z,18Z)-TPA + 0.0001 (6Z,9Z,12Z,15Z,18Z,21Z)-THA + 0.0001 (7Z)-octadecenoic acid + 0.0001 (7Z)-tetradecenoic acid + 0.0001 (9E)-tetradecenoic acid + 0.0001 (9Z,12Z,15Z,18Z)-TTA + 0.0001 (9Z,12Z,15Z,18Z,21Z)-TPA + 0.0001 10,13,16,19-docosatetraenoic acid + 0.0001 10,13,16-docosatriynoic acid + 0.0001 12,15,18,21-tetracosatetraenoic acid + 0.0001 13,16,19-docosatrienoic acid + 0.0001 7-palmitoleic acid + 0.0001 8,11-eicosadienoic acid + 0.0001 9-eicosenoic acid + 0.0001 9-heptadecylenic acid + 0.0001 adrenic acid + 0.0024 arachidonate + 0.0001 behenic acid + 0.0001 cerotic acid + 0.0001 cis-cetoleic acid + 0.0001 cis-erucic acid + 0.0001 cis-gondoic acid + 0.0208 cis-vaccenic acid + 0.0005 DHA + 0.0013 dihomo-gamma-linolenate + 0.0017 DPA + 0.0001 eicosanoate + 0.0001 elaidate + 0.0013 EPA + 0.0048 gamma-linolenate + 0.0001 henicosanoic acid + 0.0001 lauric acid + 0.0001 lignocerate + 0.0741 linoleate + 0.0037 linolenate + 0.0001 margaric acid + 0.0001 mead acid + 0.0096 myristic acid + 0.0001 nervonic acid + 0.0001 nonadecylic acid + 0.122 oleate + 0.0001 omega-3-arachidonic acid + 0.64 palmitate + 0.0286 palmitolate + 0.0001 pentadecylic acid + 0.0001 physeteric acid + 0.082 stearate + 0.0028 stearidonic acid + 0.0001 tricosanoic acid + 0.0001 tridecylic acid + 0.0001 ximenic acid  (cytosol)
   Evidence: PMID 16137923

8. MAR00688
   fatty acid-LD-PC pool (liver tissue) <-> 0.0005 (10Z)-heptadecenoic acid + 0.0005 (11Z,14Z)-eicosadienoic acid + 0.0005 (11Z,14Z,17Z)-eicosatrienoic acid + 0.0005 (13Z)-eicosenoic acid + 0.0005 (13Z)-octadecenoic acid + 0.0005 (13Z,16Z)-docosadienoic acid + 0.0039 (4Z,7Z,10Z,13Z,16Z)-DPA + 0.0005 (6Z,9Z)-octadecadienoic acid + 0.0005 (6Z,9Z,12Z,15Z,18Z)-TPA + 0.0005 (6Z,9Z,12Z,15Z,18Z,21Z)-THA + 0.0005 (7Z)-octadecenoic acid + 0.0005 (7Z)-tetradecenoic acid + 0.0005 (9E)-tetradecenoic acid + 0.0005 (9Z,12Z,15Z,18Z)-TTA + 0.0005 (9Z,12Z,15Z,18Z,21Z)-TPA + 0.0005 10,13,16,19-docosatetraenoic acid + 0.0005 10,13,16-docosatriynoic acid + 0.0005 12,15,18,21-tetracosatetraenoic acid + 0.0005 13,16,19-docosatrienoic acid + 0.0005 7-palmitoleic acid + 0.0005 8,11-eicosadienoic acid + 0.0005 9-eicosenoic acid + 0.0005 9-heptadecylenic acid + 0.0011 adrenic acid + 0.0709 arachidonate + 0.0005 behenic acid + 0.0005 cerotic acid + 0.0005 cis-cetoleic acid + 0.0005 cis-erucic acid + 0.0005 cis-gondoic acid + 0.0271 cis-vaccenic acid + 0.0252 DHA + 0.0228 dihomo-gamma-linolenate + 0.0056 DPA + 0.0005 eicosanoate + 0.0005 elaidate + 0.0109 EPA + 0.0036 gamma-linolenate + 0.0005 henicosanoic acid + 0.0005 lauric acid + 0.0005 lignocerate + 0.2479 linoleate + 0.0047 linolenate + 0.0005 margaric acid + 0.0005 mead acid + 0.0054 myristic acid + 0.0005 nervonic acid + 0.0005 nonadecylic acid + 0.1143 oleate + 0.0178 omega-3-arachidonic acid + 0.2781 palmitate + 0.0105 palmitolate + 0.0005 pentadecylic acid + 0.0005 physeteric acid + 0.1271 stearate + 0.0026 stearidonic acid + 0.0005 tricosanoic acid + 0.0005 tridecylic acid + 0.0005 ximenic acid  (cytosol)
   Evidence: PMID 16137923

9. MAR00692
   fatty acid-LD-SM pool (liver tissue) <-> 0.002 (10Z)-heptadecenoic acid + 0.002 (11Z,14Z)-eicosadienoic acid + 0.002 (11Z,14Z,17Z)-eicosatrienoic acid + 0.002 (13Z)-eicosenoic acid + 0.002 (13Z)-octadecenoic acid + 0.002 (13Z,16Z)-docosadienoic acid + 0.002 (4Z,7Z,10Z,13Z,16Z)-DPA + 0.002 (6Z,9Z)-octadecadienoic acid + 0.002 (6Z,9Z,12Z,15Z,18Z)-TPA + 0.002 (6Z,9Z,12Z,15Z,18Z,21Z)-THA + 0.002 (7Z)-octadecenoic acid + 0.002 (7Z)-tetradecenoic acid + 0.002 (9E)-tetradecenoic acid + 0.002 (9Z,12Z,15Z,18Z)-TTA + 0.002 (9Z,12Z,15Z,18Z,21Z)-TPA + 0.002 10,13,16,19-docosatetraenoic acid + 0.002 10,13,16-docosatriynoic acid + 0.002 12,15,18,21-tetracosatetraenoic acid + 0.002 13,16,19-docosatrienoic acid + 0.002 7-palmitoleic acid + 0.002 8,11-eicosadienoic acid + 0.002 9-eicosenoic acid + 0.002 9-heptadecylenic acid + 0.002 adrenic acid + 0.0136 arachidonate + 0.002 behenic acid + 0.002 cerotic acid + 0.002 cis-cetoleic acid + 0.002 cis-erucic acid + 0.002 cis-gondoic acid + 0.0453 cis-vaccenic acid + 0.003 DHA + 0.002 dihomo-gamma-linolenate + 0.002 DPA + 0.002 eicosanoate + 0.002 elaidate + 0.0068 EPA + 0.002 gamma-linolenate + 0.002 henicosanoic acid + 0.002 lauric acid + 0.002 lignocerate + 0.025 linoleate + 0.0075 linolenate + 0.002 margaric acid + 0.002 mead acid + 0.011 myristic acid + 0.002 nervonic acid + 0.002 nonadecylic acid + 0.061 oleate + 0.002 omega-3-arachidonic acid + 0.557 palmitate + 0.0358 palmitolate + 0.002 pentadecylic acid + 0.002 physeteric acid + 0.138 stearate + 0.002 stearidonic acid + 0.002 tricosanoic acid + 0.002 tridecylic acid + 0.002 ximenic acid  (cytosol)
   Evidence: PMID 16137923

10. Fatty acid pool formation and breakdown
   fatty acid pool <-> 0.0004 (10Z)-heptadecenoic acid + 0.0004 (11Z,14Z)-eicosadienoic acid + 0.0004 (11Z,14Z,17Z)-eicosatrienoic acid + 0.0004 (13Z)-eicosenoic acid + 0.0004 (13Z)-octadecenoic acid + 0.0004 (13Z,16Z)-docosadienoic acid + 0.0038 (4Z,7Z,10Z,13Z,16Z)-DPA + 0.0004 (6Z,9Z)-octadecadienoic acid + 0.0004 (6Z,9Z,12Z,15Z,18Z)-TPA + 0.0004 (6Z,9Z,12Z,15Z,18Z,21Z)-THA + 0.0004 (7Z)-octadecenoic acid + 0.0004 (7Z)-tetradecenoic acid + 0.0004 (9E)-tetradecenoic acid + 0.0004 (9Z,12Z,15Z,18Z)-TTA + 0.0004 (9Z,12Z,15Z,18Z,21Z)-TPA + 0.0004 10,13,16,19-docosatetraenoic acid + 0.0004 10,13,16-docosatriynoic acid + 0.0004 12,15,18,21-tetracosatetraenoic acid + 0.0004 13,16,19-docosatrienoic acid + 0.0004 7-palmitoleic acid + 0.0004 8,11-eicosadienoic acid + 0.0004 9-eicosenoic acid + 0.0004 9-heptadecylenic acid + 0.0014 adrenic acid + 0.1083 arachidonate + 0.0004 behenic acid + 0.0004 cerotic acid + 0.0004 cis-cetoleic acid + 0.0004 cis-erucic acid + 0.0004 cis-gondoic acid + 0.025 cis-vaccenic acid + 0.0278 DHA + 0.0215 dihomo-gamma-linolenate + 0.0059 DPA + 0.0004 eicosanoate + 0.0004 elaidate + 0.0116 EPA + 0.0029 gamma-linolenate + 0.0004 henicosanoic acid + 0.0004 lauric acid + 0.0004 lignocerate + 0.1915 linoleate + 0.0084 linolenate + 0.0004 margaric acid + 0.0004 mead acid + 0.0133 myristic acid + 0.0004 nervonic acid + 0.0004 nonadecylic acid + 0.1545 oleate + 0.0115 omega-3-arachidonic acid + 0.222 palmitate + 0.0219 palmitolate + 0.0004 pentadecylic acid + 0.0004 physeteric acid + 0.1498 stearate + 0.0025 stearidonic acid + 0.0004 tricosanoic acid + 0.0004 tridecylic acid + 0.0004 ximenic acid  (cytosol)

11. MAR00686
   fatty acid-LD-TG2 pool (liver tissue) -> 0.0001 (10Z)-heptadecenoic acid + 0.0001 (11Z,14Z)-eicosadienoic acid + 0.0001 (11Z,14Z,17Z)-eicosatrienoic acid + 0.0001 (13Z)-eicosenoic acid + 0.0001 (13Z)-octadecenoic acid + 0.0001 (13Z,16Z)-docosadienoic acid + 0.0016 (4Z,7Z,10Z,13Z,16Z)-DPA + 0.0001 (6Z,9Z)-octadecadienoic acid + 0.0001 (6Z,9Z,12Z,15Z,18Z)-TPA + 0.0001 (6Z,9Z,12Z,15Z,18Z,21Z)-THA + 0.0001 (7Z)-octadecenoic acid + 0.0001 (7Z)-tetradecenoic acid + 0.0001 (9E)-tetradecenoic acid + 0.0001 (9Z,12Z,15Z,18Z)-TTA + 0.0001 (9Z,12Z,15Z,18Z,21Z)-TPA + 0.0001 10,13,16,19-docosatetraenoic acid + 0.0001 10,13,16-docosatriynoic acid + 0.0001 12,15,18,21-tetracosatetraenoic acid + 0.0001 13,16,19-docosatrienoic acid + 0.0001 7-palmitoleic acid + 0.0001 8,11-eicosadienoic acid + 0.0001 9-eicosenoic acid + 0.0001 9-heptadecylenic acid + 0.0032 adrenic acid + 0.0521 arachidonate + 0.0001 behenic acid + 0.0001 cerotic acid + 0.0001 cis-cetoleic acid + 0.0001 cis-erucic acid + 0.0001 cis-gondoic acid + 0.0217 cis-vaccenic acid + 0.0081 DHA + 0.0023 dihomo-gamma-linolenate + 0.0018 DPA + 0.0001 eicosanoate + 0.0001 elaidate + 0.0003 EPA + 0.003 gamma-linolenate + 0.0001 henicosanoic acid + 0.0001 lauric acid + 0.0001 lignocerate + 0.281 linoleate + 0.0119 linolenate + 0.0001 margaric acid + 0.0001 mead acid + 0.0024 myristic acid + 0.0001 nervonic acid + 0.0001 nonadecylic acid + 0.4226 oleate + 0.0001 omega-3-arachidonic acid + 0.12 palmitate + 0.0229 palmitolate + 0.0001 pentadecylic acid + 0.0001 physeteric acid + 0.0384 stearate + 0.0025 stearidonic acid + 0.0001 tricosanoic acid + 0.0001 tridecylic acid + 0.0001 ximenic acid  (cytosol)
   Evidence: PMID 16137923

12. MAR00687
   fatty acid-LD-TG3 pool (liver tissue) -> 0.0001 (10Z)-heptadecenoic acid + 0.0001 (11Z,14Z)-eicosadienoic acid + 0.0001 (11Z,14Z,17Z)-eicosatrienoic acid + 0.0001 (13Z)-eicosenoic acid + 0.0001 (13Z)-octadecenoic acid + 0.0001 (13Z,16Z)-docosadienoic acid + 0.0011 (4Z,7Z,10Z,13Z,16Z)-DPA + 0.0001 (6Z,9Z)-octadecadienoic acid + 0.0001 (6Z,9Z,12Z,15Z,18Z)-TPA + 0.0001 (6Z,9Z,12Z,15Z,18Z,21Z)-THA + 0.0001 (7Z)-octadecenoic acid + 0.0001 (7Z)-tetradecenoic acid + 0.0001 (9E)-tetradecenoic acid + 0.0001 (9Z,12Z,15Z,18Z)-TTA + 0.0001 (9Z,12Z,15Z,18Z,21Z)-TPA + 0.0001 10,13,16,19-docosatetraenoic acid + 0.0001 10,13,16-docosatriynoic acid + 0.0001 12,15,18,21-tetracosatetraenoic acid + 0.0001 13,16,19-docosatrienoic acid + 0.0001 7-palmitoleic acid + 0.0001 8,11-eicosadienoic acid + 0.0001 9-eicosenoic acid + 0.0001 9-heptadecylenic acid + 0.0022 adrenic acid + 0.0264 arachidonate + 0.0001 behenic acid + 0.0001 cerotic acid + 0.0001 cis-cetoleic acid + 0.0001 cis-erucic acid + 0.0001 cis-gondoic acid + 0.0194 cis-vaccenic acid + 0.0221 DHA + 0.0141 dihomo-gamma-linolenate + 0.0038 DPA + 0.0001 eicosanoate + 0.0001 elaidate + 0.0035 EPA + 0.0081 gamma-linolenate + 0.0001 henicosanoic acid + 0.0001 lauric acid + 0.0001 lignocerate + 0.278 linoleate + 0.0023 linolenate + 0.0001 margaric acid + 0.0001 mead acid + 0.003 myristic acid + 0.0001 nervonic acid + 0.0001 nonadecylic acid + 0.4519 oleate + 0.0001 omega-3-arachidonic acid + 0.0849 palmitate + 0.014 palmitolate + 0.0001 pentadecylic acid + 0.0001 physeteric acid + 0.0584 stearate + 0.0026 stearidonic acid + 0.0001 tricosanoic acid + 0.0001 tridecylic acid + 0.0001 ximenic acid  (cytosol)
   Evidence: PMID 16137923

13. MAR00689
   fatty acid-LD-PE pool (liver tissue) -> 0.0005 (10Z)-heptadecenoic acid + 0.0005 (11Z,14Z)-eicosadienoic acid + 0.0005 (11Z,14Z,17Z)-eicosatrienoic acid + 0.0005 (13Z)-eicosenoic acid + 0.0005 (13Z)-octadecenoic acid + 0.0005 (13Z,16Z)-docosadienoic acid + 0.0052 (4Z,7Z,10Z,13Z,16Z)-DPA + 0.0005 (6Z,9Z)-octadecadienoic acid + 0.0005 (6Z,9Z,12Z,15Z,18Z)-TPA + 0.0005 (6Z,9Z,12Z,15Z,18Z,21Z)-THA + 0.0005 (7Z)-octadecenoic acid + 0.0005 (7Z)-tetradecenoic acid + 0.0005 (9E)-tetradecenoic acid + 0.0005 (9Z,12Z,15Z,18Z)-TTA + 0.0005 (9Z,12Z,15Z,18Z,21Z)-TPA + 0.0005 10,13,16,19-docosatetraenoic acid + 0.0005 10,13,16-docosatriynoic acid + 0.0005 12,15,18,21-tetracosatetraenoic acid + 0.0005 13,16,19-docosatrienoic acid + 0.0005 7-palmitoleic acid + 0.0005 8,11-eicosadienoic acid + 0.0005 9-eicosenoic acid + 0.0005 9-heptadecylenic acid + 0.0007 adrenic acid + 0.2125 arachidonate + 0.0005 behenic acid + 0.0005 cerotic acid + 0.0005 cis-cetoleic acid + 0.0005 cis-erucic acid + 0.0005 cis-gondoic acid + 0.0285 cis-vaccenic acid + 0.0459 DHA + 0.0411 dihomo-gamma-linolenate + 0.0067 DPA + 0.0005 eicosanoate + 0.0005 elaidate + 0.0221 EPA + 0.0011 gamma-linolenate + 0.0005 henicosanoic acid + 0.0005 lauric acid + 0.0005 lignocerate + 0.1312 linoleate + 0.0166 linolenate + 0.0005 margaric acid + 0.0005 mead acid + 0.0319 myristic acid + 0.0005 nervonic acid + 0.0005 nonadecylic acid + 0.0619 oleate + 0.0163 omega-3-arachidonic acid + 0.1243 palmitate + 0.0327 palmitolate + 0.0005 pentadecylic acid + 0.0005 physeteric acid + 0.1983 stearate + 0.0025 stearidonic acid + 0.0005 tricosanoic acid + 0.0005 tridecylic acid + 0.0005 ximenic acid  (cytosol)
   Evidence: PMID 16137923

14. MAR00690
   fatty acid-LD-PS pool (liver tissue) -> 0.0005 (10Z)-heptadecenoic acid + 0.0005 (11Z,14Z)-eicosadienoic acid + 0.0005 (11Z,14Z,17Z)-eicosatrienoic acid + 0.0005 (13Z)-eicosenoic acid + 0.0005 (13Z)-octadecenoic acid + 0.0005 (13Z,16Z)-docosadienoic acid + 0.0055 (4Z,7Z,10Z,13Z,16Z)-DPA + 0.0005 (6Z,9Z)-octadecadienoic acid + 0.0005 (6Z,9Z,12Z,15Z,18Z)-TPA + 0.0005 (6Z,9Z,12Z,15Z,18Z,21Z)-THA + 0.0005 (7Z)-octadecenoic acid + 0.0005 (7Z)-tetradecenoic acid + 0.0005 (9E)-tetradecenoic acid + 0.0005 (9Z,12Z,15Z,18Z)-TTA + 0.0005 (9Z,12Z,15Z,18Z,21Z)-TPA + 0.0005 10,13,16,19-docosatetraenoic acid + 0.0005 10,13,16-docosatriynoic acid + 0.0005 12,15,18,21-tetracosatetraenoic acid + 0.0005 13,16,19-docosatrienoic acid + 0.0005 7-palmitoleic acid + 0.0005 8,11-eicosadienoic acid + 0.0005 9-eicosenoic acid + 0.0005 9-heptadecylenic acid + 0.0043 adrenic acid + 0.2005 arachidonate + 0.0005 behenic acid + 0.0005 cerotic acid + 0.0005 cis-cetoleic acid + 0.0005 cis-erucic acid + 0.0005 cis-gondoic acid + 0.0131 cis-vaccenic acid + 0.0931 DHA + 0.0089 dihomo-gamma-linolenate + 0.0329 DPA + 0.0005 eicosanoate + 0.0005 elaidate + 0.0286 EPA + 0.0011 gamma-linolenate + 0.0005 henicosanoic acid + 0.0005 lauric acid + 0.0005 lignocerate + 0.0177 linoleate + 0.0035 linolenate + 0.0005 margaric acid + 0.0005 mead acid + 0.0055 myristic acid + 0.0005 nervonic acid + 0.0005 nonadecylic acid + 0.0323 oleate + 0.0174 omega-3-arachidonic acid + 0.0337 palmitate + 0.0058 palmitolate + 0.0005 pentadecylic acid + 0.0005 physeteric acid + 0.4731 stearate + 0.0025 stearidonic acid + 0.0005 tricosanoic acid + 0.0005 tridecylic acid + 0.0005 ximenic acid  (cytosol)
   Evidence: PMID 16137923

15. MAR00691
   fatty acid-LD-PI pool (liver tissue) -> 0.0005 (10Z)-heptadecenoic acid + 0.0005 (11Z,14Z)-eicosadienoic acid + 0.0005 (11Z,14Z,17Z)-eicosatrienoic acid + 0.0005 (13Z)-eicosenoic acid + 0.0005 (13Z)-octadecenoic acid + 0.0005 (13Z,16Z)-docosadienoic acid + 0.0124 (4Z,7Z,10Z,13Z,16Z)-DPA + 0.0005 (6Z,9Z)-octadecadienoic acid + 0.0005 (6Z,9Z,12Z,15Z,18Z)-TPA + 0.0005 (6Z,9Z,12Z,15Z,18Z,21Z)-THA + 0.0005 (7Z)-octadecenoic acid + 0.0005 (7Z)-tetradecenoic acid + 0.0005 (9E)-tetradecenoic acid + 0.0005 (9Z,12Z,15Z,18Z)-TTA + 0.0005 (9Z,12Z,15Z,18Z,21Z)-TPA + 0.0005 10,13,16,19-docosatetraenoic acid + 0.0005 10,13,16-docosatriynoic acid + 0.0005 12,15,18,21-tetracosatetraenoic acid + 0.0005 13,16,19-docosatrienoic acid + 0.0005 7-palmitoleic acid + 0.0005 8,11-eicosadienoic acid + 0.0005 9-eicosenoic acid + 0.0005 9-heptadecylenic acid + 0.0031 adrenic acid + 0.2118 arachidonate + 0.0005 behenic acid + 0.0005 cerotic acid + 0.0005 cis-cetoleic acid + 0.0005 cis-erucic acid + 0.0005 cis-gondoic acid + 0.0266 cis-vaccenic acid + 0.0269 DHA + 0.0228 dihomo-gamma-linolenate + 0.0101 DPA + 0.0005 eicosanoate + 0.0005 elaidate + 0.0043 EPA + 0.0012 gamma-linolenate + 0.0005 henicosanoic acid + 0.0005 lauric acid + 0.0005 lignocerate + 0.0678 linoleate + 0.0019 linolenate + 0.0005 margaric acid + 0.0005 mead acid + 0.0056 myristic acid + 0.0005 nervonic acid + 0.0005 nonadecylic acid + 0.136 oleate + 0.0179 omega-3-arachidonic acid + 0.0678 palmitate + 0.0053 palmitolate + 0.0005 pentadecylic acid + 0.0005 physeteric acid + 0.3553 stearate + 0.0027 stearidonic acid + 0.0005 tricosanoic acid + 0.0005 tridecylic acid + 0.0005 ximenic acid  (cytosol)
   Evidence: PMID 16137923

16. MAR01185
   4(R)-hydroxy-dodec-(6Z)-enoate + CoA -> (2E)-dodecenoyl-CoA + H+ + O2  (mitochondria)

17. MAR01227
   4(S)-hydroxy-dodec-(6Z)-enoate + CoA -> (2E)-dodecenoyl-CoA + H+ + O2  (mitochondria)

18. MAR05233
   HDL remnant -> 2 apoA1 + 30 H+ + 90 PC-LD pool + 25 PE-LD pool + 30 PS-LD pool + 75 SM pool  (lysosome)

19. MAR05234
   2 apoA1 + 20 cholesterol + 160 cholesterol-ester pool + 30 H+ + 90 PC-LD pool + 25 PE-LD pool + 30 PS-LD pool + 75 SM pool -> HDL  (endoplasmic reticulum)

20. MAR05238
   LDL remnant -> 25 2-lysolecithin pool + apoB100 + 110 CDP-diacylglycerol-LD-PI pool + 220 H+ + 425 PC-LD pool + 30 PE-LD pool + 160 SM pool  (lysosome)

21. MAR05239
   25 2-lysolecithin pool + apoB100 + 110 CDP-diacylglycerol-LD-PI pool + 680 cholesterol + 1515 cholesterol-ester pool + 220 H+ + 425 PC-LD pool + 30 PE-LD pool + 160 SM pool -> LDL  (endoplasmic reticulum)

22. MAR05243
   VLDL remnant -> 165 2-lysolecithin pool + apoB100 + 7 apoE + 500 cholesterol + 1645 cholesterol-ester pool + H+ + 2165 PC-LD pool + 185 PE-LD pool + PI pool + 755 SM pool  (lysosome)

23. cholesterol-ester pool formation and breakdown
   cholesterol-ester pool <-> 0.0004 cholesterol-ester-10,13,16,19-docosa + 0.0004 cholesterol-ester-10,13,16-docosa + 0.0004 cholesterol-ester-10-hepta + 0.0004 cholesterol-ester-11,14,17-eico + 0.0004 cholesterol-ester-11,14-eicosa + 0.0004 cholesterol-ester-11-docose + 0.0004 cholesterol-ester-11-eico + 0.0004 cholesterol-ester-12,15,18,21-tetracosa + 0.0004 cholesterol-ester-13,16,19-doco + 0.0004 cholesterol-ester-13,16-docosa + 0.0004 cholesterol-ester-13-docose + 0.0004 cholesterol-ester-13-eicose + 0.0004 cholesterol-ester-13-octade + 0.0004 cholesterol-ester-15-tetra + 0.0278 cholesterol-ester-4,7,10,13,16,19-doco + 0.0038 cholesterol-ester-4,7,10,13,16-docosa + 0.0116 cholesterol-ester-5,8,11,14,17-eico + 0.0004 cholesterol-ester-5,8,11-eico + 0.0004 cholesterol-ester-5-tetra + 0.0004 cholesterol-ester-6,9,12,15,18,21-tetra + 0.0004 cholesterol-ester-6,9,12,15,18-tetraco + 0.0025 cholesterol-ester-6,9,12,15-octa + 0.0004 cholesterol-ester-6,9-octa + 0.0059 cholesterol-ester-7,10,13,16,19-docosa + 0.0014 cholesterol-ester-7,10,13,16-docosa + 0.0004 cholesterol-ester-7-hexa + 0.0004 cholesterol-ester-7-octade + 0.0004 cholesterol-ester-7-tetrade + 0.0115 cholesterol-ester-8,11,14,17-eico + 0.0004 cholesterol-ester-8,11-eico + 0.0004 cholesterol-ester-9,12,15,18,21-tetra + 0.0004 cholesterol-ester-9,12,15,18-tetraco + 0.0004 cholesterol-ester-9-eicose + 0.0004 cholesterol-ester-9-heptade + 0.0004 cholesterol-ester-9-octa + 0.0004 cholesterol-ester-9-tetrade + 0.1083 cholesterol-ester-arach + 0.025 cholesterol-ester-cis-vac + 0.0215 cholesterol-ester-dihomo-gamma + 0.0004 cholesterol-ester-docosa + 0.0004 cholesterol-ester-eico + 0.0029 cholesterol-ester-gamma-lin + 0.0004 cholesterol-ester-heneico + 0.0004 cholesterol-ester-hepta + 0.0004 cholesterol-ester-hexacosa + 0.0004 cholesterol-ester-hexecose + 0.0004 cholesterol-ester-laur + 0.1915 cholesterol-ester-lin + 0.0084 cholesterol-ester-linolen + 0.0133 cholesterol-ester-myrist + 0.0004 cholesterol-ester-nanode + 0.1545 cholesterol-ester-ol + 0.222 cholesterol-ester-palm + 0.0219 cholesterol-ester-palmn + 0.0004 cholesterol-ester-penta + 0.1498 cholesterol-ester-stea + 0.0004 cholesterol-ester-tetraco + 0.0004 cholesterol-ester-trico + 0.0004 cholesterol-ester-tridec  (lysosome)

24. MAR05244
   165 2-lysolecithin pool + apoB100 + 7 apoE + 500 cholesterol + 1645 cholesterol-ester pool + H+ + 2165 PC-LD pool + 185 PE-LD pool + PI pool + 755 SM pool + 10385 TAG-VLDL pool -> VLDL  (endoplasmic reticulum)

25. MAR05247
   chylomicron remnant -> 2-lysolecithin pool + apoB48 + apoE + 2 cholesterol + 3 cholesterol-ester pool + 2 H+ + PC-LD pool + PE-LD pool + PI pool + PS-LD pool + SM pool + 90 TAG-chylomicron pool  (lysosome)

26. MAR05257
   fatty acid-LD-PC pool (liver tissue) -> 0.0005 (10Z)-heptadecenoic acid + 0.0005 (11Z,14Z)-eicosadienoic acid + 0.0005 (11Z,14Z,17Z)-eicosatrienoic acid + 0.0005 (13Z)-eicosenoic acid + 0.0005 (13Z)-octadecenoic acid + 0.0005 (13Z,16Z)-docosadienoic acid + 0.0039 (4Z,7Z,10Z,13Z,16Z)-DPA + 0.0005 (6Z,9Z)-octadecadienoic acid + 0.0005 (6Z,9Z,12Z,15Z,18Z)-TPA + 0.0005 (6Z,9Z,12Z,15Z,18Z,21Z)-THA + 0.0005 (7Z)-octadecenoic acid + 0.0005 (7Z)-tetradecenoic acid + 0.0005 (9E)-tetradecenoic acid + 0.0005 (9Z,12Z,15Z,18Z)-TTA + 0.0005 (9Z,12Z,15Z,18Z,21Z)-TPA + 0.0005 10,13,16,19-docosatetraenoic acid + 0.0005 10,13,16-docosatriynoic acid + 0.0005 12,15,18,21-tetracosatetraenoic acid + 0.0005 13,16,19-docosatrienoic acid + 0.0005 7-palmitoleic acid + 0.0005 8,11-eicosadienoic acid + 0.0005 9-eicosenoic acid + 0.0005 9-heptadecylenic acid + 0.0011 adrenic acid + 0.0709 arachidonate + 0.0005 behenic acid + 0.0005 cerotic acid + 0.0005 cis-cetoleic acid + 0.0005 cis-erucic acid + 0.0005 cis-gondoic acid + 0.0271 cis-vaccenic acid + 0.0252 DHA + 0.0228 dihomo-gamma-linolenate + 0.0056 DPA + 0.0005 eicosanoate + 0.0005 elaidate + 0.0109 EPA + 0.0036 gamma-linolenate + 0.0005 henicosanoic acid + 0.0005 lauric acid + 0.0005 lignocerate + 0.2479 linoleate + 0.0047 linolenate + 0.0005 margaric acid + 0.0005 mead acid + 0.0054 myristic acid + 0.0005 nervonic acid + 0.0005 nonadecylic acid + 0.1143 oleate + 0.0178 omega-3-arachidonic acid + 0.2781 palmitate + 0.0105 palmitolate + 0.0005 pentadecylic acid + 0.0005 physeteric acid + 0.1271 stearate + 0.0026 stearidonic acid + 0.0005 tricosanoic acid + 0.0005 tridecylic acid + 0.0005 ximenic acid  (endoplasmic reticulum)
   Evidence: PMID 16137923

27. Fatty acid pool formation and breakdown
   fatty acid pool <-> 0.0004 (10Z)-heptadecenoic acid + 0.0004 (11Z,14Z)-eicosadienoic acid + 0.0004 (11Z,14Z,17Z)-eicosatrienoic acid + 0.0004 (13Z)-eicosenoic acid + 0.0004 (13Z)-octadecenoic acid + 0.0004 (13Z,16Z)-docosadienoic acid + 0.0038 (4Z,7Z,10Z,13Z,16Z)-DPA + 0.0004 (6Z,9Z)-octadecadienoic acid + 0.0004 (6Z,9Z,12Z,15Z,18Z)-TPA + 0.0004 (6Z,9Z,12Z,15Z,18Z,21Z)-THA + 0.0004 (7Z)-octadecenoic acid + 0.0004 (7Z)-tetradecenoic acid + 0.0004 (9E)-tetradecenoic acid + 0.0004 (9Z,12Z,15Z,18Z)-TTA + 0.0004 (9Z,12Z,15Z,18Z,21Z)-TPA + 0.0004 10,13,16,19-docosatetraenoic acid + 0.0004 10,13,16-docosatriynoic acid + 0.0004 12,15,18,21-tetracosatetraenoic acid + 0.0004 13,16,19-docosatrienoic acid + 0.0004 7-palmitoleic acid + 0.0004 8,11-eicosadienoic acid + 0.0004 9-eicosenoic acid + 0.0004 9-heptadecylenic acid + 0.0014 adrenic acid + 0.1083 arachidonate + 0.0004 behenic acid + 0.0004 cerotic acid + 0.0004 cis-cetoleic acid + 0.0004 cis-erucic acid + 0.0004 cis-gondoic acid + 0.025 cis-vaccenic acid + 0.0278 DHA + 0.0215 dihomo-gamma-linolenate + 0.0059 DPA + 0.0004 eicosanoate + 0.0004 elaidate + 0.0116 EPA + 0.0029 gamma-linolenate + 0.0004 henicosanoic acid + 0.0004 lauric acid + 0.0004 lignocerate + 0.1915 linoleate + 0.0084 linolenate + 0.0004 margaric acid + 0.0004 mead acid + 0.0133 myristic acid + 0.0004 nervonic acid + 0.0004 nonadecylic acid + 0.1545 oleate + 0.0115 omega-3-arachidonic acid + 0.222 palmitate + 0.0219 palmitolate + 0.0004 pentadecylic acid + 0.0004 physeteric acid + 0.1498 stearate + 0.0025 stearidonic acid + 0.0004 tricosanoic acid + 0.0004 tridecylic acid + 0.0004 ximenic acid  (endoplasmic reticulum)

28. MAR09022
   TAG-extraction -> 0.5 TAG-chylomicron pool + 0.5 TAG-VLDL pool  (extracellular)

29. 1-acylglycerol-3-phosphate pool formation and breakdown
   1-acylglycerol-3P pool <-> 0.0004 1-acylglycerol-3P-10,13,16,19-doco + 0.0004 1-acylglycerol-3P-10,13,16-docosa + 0.0004 1-acylglycerol-3P-10-heptade + 0.0004 1-acylglycerol-3P-11,14,17-eico + 0.0004 1-acylglycerol-3P-11,14-eicosa + 0.0004 1-acylglycerol-3P-11-docose + 0.0004 1-acylglycerol-3P-11-eico + 0.0004 1-acylglycerol-3P-12,15,18,21-tetra + 0.0004 1-acylglycerol-3P-13,16,19-doco + 0.0004 1-acylglycerol-3P-13,16-docosa + 0.0004 1-acylglycerol-3P-13-docose + 0.0004 1-acylglycerol-3P-13-eicose + 0.0004 1-acylglycerol-3P-13-octade + 0.0004 1-acylglycerol-3P-15-tetra + 0.0278 1-acylglycerol-3P-4,7,10,13,16,19-doco + 0.0038 1-acylglycerol-3P-4,7,10,13,16-docosa + 0.0116 1-acylglycerol-3P-5,8,11,14,17-eico + 0.0004 1-acylglycerol-3P-5,8,11-eico + 0.0004 1-acylglycerol-3P-5-tetrade + 0.0004 1-acylglycerol-3P-6,9,12,15,18,21-tetra + 0.0004 1-acylglycerol-3P-6,9,12,15,18-tetraco + 0.0025 1-acylglycerol-3P-6,9,12,15-octa + 0.0004 1-acylglycerol-3P-6,9-octa + 0.0059 1-acylglycerol-3P-7,10,13,16,19-docosa + 0.0014 1-acylglycerol-3P-7,10,13,16-docosa + 0.0004 1-acylglycerol-3P-7-hexade + 0.0004 1-acylglycerol-3P-7-octade + 0.0004 1-acylglycerol-3P-7-tetrade + 0.0115 1-acylglycerol-3P-8,11,14,17-eico + 0.0004 1-acylglycerol-3P-8,11-eico + 0.0004 1-acylglycerol-3P-9,12,15,18,21-tetra + 0.0004 1-acylglycerol-3P-9,12,15,18-tetraco + 0.0004 1-acylglycerol-3P-9-eicose + 0.0004 1-acylglycerol-3P-9-heptade + 0.0004 1-acylglycerol-3P-9-octade + 0.0004 1-acylglycerol-3P-9-tetrade + 0.1083 1-acylglycerol-3P-arach + 0.025 1-acylglycerol-3P-cis-vac + 0.0215 1-acylglycerol-3P-dihomo-gamma + 0.0004 1-acylglycerol-3P-docosa + 0.0004 1-acylglycerol-3P-eico + 0.0029 1-acylglycerol-3P-gamma-lin + 0.0004 1-acylglycerol-3P-heneico + 0.0004 1-acylglycerol-3P-heptade + 0.0004 1-acylglycerol-3P-hexacosa + 0.0004 1-acylglycerol-3P-hexecose + 0.0004 1-acylglycerol-3P-laur + 0.1915 1-acylglycerol-3P-lin + 0.0084 1-acylglycerol-3P-linolen + 0.0133 1-acylglycerol-3P-myrist + 0.0004 1-acylglycerol-3P-nanode + 0.1545 1-acylglycerol-3P-ol + 0.222 1-acylglycerol-3P-palm + 0.0219 1-acylglycerol-3P-palmn + 0.0004 1-acylglycerol-3P-pentade + 0.1498 1-acylglycerol-3P-stea + 0.0004 1-acylglycerol-3P-tetraco + 0.0004 1-acylglycerol-3P-trico + 0.0004 1-acylglycerol-3P-tridec  (cytosol)

30. MAR00555
   0.0001 1-acylglycerol-3P-10,13,16,19-doco + 0.0001 1-acylglycerol-3P-10,13,16-docosa + 0.0001 1-acylglycerol-3P-10-heptade + 0.0001 1-acylglycerol-3P-11,14,17-eico + 0.0001 1-acylglycerol-3P-11,14-eicosa + 0.0001 1-acylglycerol-3P-11-docose + 0.0001 1-acylglycerol-3P-11-eico + 0.0001 1-acylglycerol-3P-12,15,18,21-tetra + 0.0001 1-acylglycerol-3P-13,16,19-doco + 0.0001 1-acylglycerol-3P-13,16-docosa + 0.0001 1-acylglycerol-3P-13-docose + 0.0001 1-acylglycerol-3P-13-eicose + 0.0001 1-acylglycerol-3P-13-octade + 0.0001 1-acylglycerol-3P-15-tetra + 0.0005 1-acylglycerol-3P-4,7,10,13,16,19-doco + 0.0001 1-acylglycerol-3P-4,7,10,13,16-docosa + 0.0013 1-acylglycerol-3P-5,8,11,14,17-eico + 0.0001 1-acylglycerol-3P-5,8,11-eico + 0.0001 1-acylglycerol-3P-5-tetrade + 0.0001 1-acylglycerol-3P-6,9,12,15,18,21-tetra + 0.0001 1-acylglycerol-3P-6,9,12,15,18-tetraco + 0.0028 1-acylglycerol-3P-6,9,12,15-octa + 0.0001 1-acylglycerol-3P-6,9-octa + 0.0017 1-acylglycerol-3P-7,10,13,16,19-docosa + 0.0001 1-acylglycerol-3P-7,10,13,16-docosa + 0.0286 1-acylglycerol-3P-7-hexade + 0.0001 1-acylglycerol-3P-7-octade + 0.0001 1-acylglycerol-3P-7-tetrade + 0.0001 1-acylglycerol-3P-8,11,14,17-eico + 0.0001 1-acylglycerol-3P-8,11-eico + 0.0001 1-acylglycerol-3P-9,12,15,18,21-tetra + 0.0001 1-acylglycerol-3P-9,12,15,18-tetraco + 0.0001 1-acylglycerol-3P-9-eicose + 0.0001 1-acylglycerol-3P-9-heptade + 0.0001 1-acylglycerol-3P-9-octade + 0.0001 1-acylglycerol-3P-9-tetrade + 0.0024 1-acylglycerol-3P-arach + 0.0208 1-acylglycerol-3P-cis-vac + 0.0013 1-acylglycerol-3P-dihomo-gamma + 0.0001 1-acylglycerol-3P-docosa + 0.0001 1-acylglycerol-3P-eico + 0.0048 1-acylglycerol-3P-gamma-lin + 0.0001 1-acylglycerol-3P-heneico + 0.0001 1-acylglycerol-3P-heptade + 0.0001 1-acylglycerol-3P-hexacosa + 0.0001 1-acylglycerol-3P-hexecose + 0.0001 1-acylglycerol-3P-laur + 0.0741 1-acylglycerol-3P-lin + 0.0037 1-acylglycerol-3P-linolen + 0.0096 1-acylglycerol-3P-myrist + 0.0001 1-acylglycerol-3P-nanode + 0.122 1-acylglycerol-3P-ol + 0.64 1-acylglycerol-3P-palm + 0.0001 1-acylglycerol-3P-palmn + 0.0001 1-acylglycerol-3P-pentade + 0.082 1-acylglycerol-3P-stea + 0.0001 1-acylglycerol-3P-tetraco + 0.0001 1-acylglycerol-3P-trico + 0.0001 1-acylglycerol-3P-tridec -> 1-acylglycerol-3P-LD-TG1 pool (liver tissue)  (cytosol)
   Evidence: PMID 16137923

31. MAR00556
   0.0005 1-acylglycerol-3P-10,13,16,19-doco + 0.0005 1-acylglycerol-3P-10,13,16-docosa + 0.0005 1-acylglycerol-3P-10-heptade + 0.0005 1-acylglycerol-3P-11,14,17-eico + 0.0005 1-acylglycerol-3P-11,14-eicosa + 0.0005 1-acylglycerol-3P-11-docose + 0.0005 1-acylglycerol-3P-11-eico + 0.0005 1-acylglycerol-3P-12,15,18,21-tetra + 0.0005 1-acylglycerol-3P-13,16,19-doco + 0.0005 1-acylglycerol-3P-13,16-docosa + 0.0005 1-acylglycerol-3P-13-docose + 0.0005 1-acylglycerol-3P-13-eicose + 0.0005 1-acylglycerol-3P-13-octade + 0.0005 1-acylglycerol-3P-15-tetra + 0.0252 1-acylglycerol-3P-4,7,10,13,16,19-doco + 0.0039 1-acylglycerol-3P-4,7,10,13,16-docosa + 0.0109 1-acylglycerol-3P-5,8,11,14,17-eico + 0.0005 1-acylglycerol-3P-5,8,11-eico + 0.0005 1-acylglycerol-3P-5-tetrade + 0.0005 1-acylglycerol-3P-6,9,12,15,18,21-tetra + 0.0005 1-acylglycerol-3P-6,9,12,15,18-tetraco + 0.0026 1-acylglycerol-3P-6,9,12,15-octa + 0.0005 1-acylglycerol-3P-6,9-octa + 0.0056 1-acylglycerol-3P-7,10,13,16,19-docosa + 0.0011 1-acylglycerol-3P-7,10,13,16-docosa + 0.0105 1-acylglycerol-3P-7-hexade + 0.0005 1-acylglycerol-3P-7-octade + 0.0005 1-acylglycerol-3P-7-tetrade + 0.0178 1-acylglycerol-3P-8,11,14,17-eico + 0.0005 1-acylglycerol-3P-8,11-eico + 0.0005 1-acylglycerol-3P-9,12,15,18,21-tetra + 0.0005 1-acylglycerol-3P-9,12,15,18-tetraco + 0.0005 1-acylglycerol-3P-9-eicose + 0.0005 1-acylglycerol-3P-9-heptade + 0.0005 1-acylglycerol-3P-9-octade + 0.0005 1-acylglycerol-3P-9-tetrade + 0.0709 1-acylglycerol-3P-arach + 0.0271 1-acylglycerol-3P-cis-vac + 0.0228 1-acylglycerol-3P-dihomo-gamma + 0.0005 1-acylglycerol-3P-docosa + 0.0005 1-acylglycerol-3P-eico + 0.0036 1-acylglycerol-3P-gamma-lin + 0.0005 1-acylglycerol-3P-heneico + 0.0005 1-acylglycerol-3P-heptade + 0.0005 1-acylglycerol-3P-hexacosa + 0.0005 1-acylglycerol-3P-hexecose + 0.0005 1-acylglycerol-3P-laur + 0.2479 1-acylglycerol-3P-lin + 0.0047 1-acylglycerol-3P-linolen + 0.0054 1-acylglycerol-3P-myrist + 0.0005 1-acylglycerol-3P-nanode + 0.1143 1-acylglycerol-3P-ol + 0.2781 1-acylglycerol-3P-palm + 0.0005 1-acylglycerol-3P-palmn + 0.0005 1-acylglycerol-3P-pentade + 0.1271 1-acylglycerol-3P-stea + 0.0005 1-acylglycerol-3P-tetraco + 0.0005 1-acylglycerol-3P-trico + 0.0005 1-acylglycerol-3P-tridec -> 1-acylglycerol-3P-LD-PC pool (liver tissue)  (cytosol)
   Evidence: PMID 16137924

32. MAR00557
   0.0005 1-acylglycerol-3P-10,13,16,19-doco + 0.0005 1-acylglycerol-3P-10,13,16-docosa + 0.0005 1-acylglycerol-3P-10-heptade + 0.0005 1-acylglycerol-3P-11,14,17-eico + 0.0005 1-acylglycerol-3P-11,14-eicosa + 0.0005 1-acylglycerol-3P-11-docose + 0.0005 1-acylglycerol-3P-11-eico + 0.0005 1-acylglycerol-3P-12,15,18,21-tetra + 0.0005 1-acylglycerol-3P-13,16,19-doco + 0.0005 1-acylglycerol-3P-13,16-docosa + 0.0005 1-acylglycerol-3P-13-docose + 0.0005 1-acylglycerol-3P-13-eicose + 0.0005 1-acylglycerol-3P-13-octade + 0.0005 1-acylglycerol-3P-15-tetra + 0.0459 1-acylglycerol-3P-4,7,10,13,16,19-doco + 0.0052 1-acylglycerol-3P-4,7,10,13,16-docosa + 0.0221 1-acylglycerol-3P-5,8,11,14,17-eico + 0.0005 1-acylglycerol-3P-5,8,11-eico + 0.0005 1-acylglycerol-3P-5-tetrade + 0.0005 1-acylglycerol-3P-6,9,12,15,18,21-tetra + 0.0005 1-acylglycerol-3P-6,9,12,15,18-tetraco + 0.0025 1-acylglycerol-3P-6,9,12,15-octa + 0.0005 1-acylglycerol-3P-6,9-octa + 0.0067 1-acylglycerol-3P-7,10,13,16,19-docosa + 0.0007 1-acylglycerol-3P-7,10,13,16-docosa + 0.0327 1-acylglycerol-3P-7-hexade + 0.0005 1-acylglycerol-3P-7-octade + 0.0005 1-acylglycerol-3P-7-tetrade + 0.0163 1-acylglycerol-3P-8,11,14,17-eico + 0.0005 1-acylglycerol-3P-8,11-eico + 0.0005 1-acylglycerol-3P-9,12,15,18,21-tetra + 0.0005 1-acylglycerol-3P-9,12,15,18-tetraco + 0.0005 1-acylglycerol-3P-9-eicose + 0.0005 1-acylglycerol-3P-9-heptade + 0.0005 1-acylglycerol-3P-9-octade + 0.0005 1-acylglycerol-3P-9-tetrade + 0.2125 1-acylglycerol-3P-arach + 0.0285 1-acylglycerol-3P-cis-vac + 0.0411 1-acylglycerol-3P-dihomo-gamma + 0.0005 1-acylglycerol-3P-docosa + 0.0005 1-acylglycerol-3P-eico + 0.0011 1-acylglycerol-3P-gamma-lin + 0.0005 1-acylglycerol-3P-heneico + 0.0005 1-acylglycerol-3P-heptade + 0.0005 1-acylglycerol-3P-hexacosa + 0.0005 1-acylglycerol-3P-hexecose + 0.0005 1-acylglycerol-3P-laur + 0.1312 1-acylglycerol-3P-lin + 0.0166 1-acylglycerol-3P-linolen + 0.0319 1-acylglycerol-3P-myrist + 0.0005 1-acylglycerol-3P-nanode + 0.0619 1-acylglycerol-3P-ol + 0.1243 1-acylglycerol-3P-palm + 0.0005 1-acylglycerol-3P-palmn + 0.0005 1-acylglycerol-3P-pentade + 0.1983 1-acylglycerol-3P-stea + 0.0005 1-acylglycerol-3P-tetraco + 0.0005 1-acylglycerol-3P-trico + 0.0005 1-acylglycerol-3P-tridec -> 1-acylglycerol-3P-LD-PE pool (liver tissue)  (cytosol)
   Evidence: PMID 16137925

Subsystem: Pool reactions